Cardiolipin Biosynthesis CL(18:0/22:6(4Z,7Z,10Z,13Z,16Z,19Z)/20:5(5Z,8Z,11Z,14Z,17Z)/22:6(4Z,7Z,10Z,13Z,16Z,19Z)) (SMP0651645)

Organism: Rattus norvegicus
Category: Metabolite Pathway / Metabolic

Summary:
Cardiolipin (CL) is an important component of the inner mitochondrial membrane where it constitutes about 20% of the total lipid composition. It is essential for the optimal function of numerous enzymes that are involved in mitochondrial energy metabolism (Wikipedia). Cardiolipin biosynthesis occurs mainly in the mitochondria, but there also exists an alternative synthesis route for CDP-diacylglycerol that takes place in the endoplasmic reticulum. This second route may supplement this pathway. All membrane-localized enzymes are coloured dark green in the image. First, dihydroxyacetone phosphate (or glycerone phosphate) from glycolysis is used by the cytosolic enzyme glycerol-3-phosphate dehydrogenase [NAD(+)] to synthesize sn-glycerol 3-phosphate. Second, the mitochondrial outer membrane enzyme glycerol-3-phosphate acyltransferase esterifies an acyl-group to the sn-1 position of sn-glycerol 3-phosphate to form 1-acyl-sn-glycerol 3-phosphate (lysophosphatidic acid or LPA). Third, the enzyme 1-acyl-sn-glycerol-3-phosphate acyltransferase converts LPA into phosphatidic acid (PA or 1,2-diacyl-sn-glycerol 3-phosphate) by esterifying an acyl-group to the sn-2 position of the glycerol backbone. PA is then transferred to the inner mitochondrial membrane to continue cardiolipin synthesis. Fourth, magnesium-dependent phosphatidate cytidylyltransferase catalyzes the conversion of PA into CDP-diacylglycerol. Fifth, CDP-diacylglycerol--glycerol-3-phosphate 3-phosphatidyltransferase synthesizes phosphatidylglycerophosphate (PGP). Sixth, phosphatidylglycerophosphatase and protein-tyrosine phosphatase dephosphorylates PGP to form phosphatidylglycerol (PG). Last, cardiolipin synthase catalyzes the synthesis of cardiolipin by transferring a phosphatidyl group from a second CDP-diacylglycerol to PG. It requires a divalent metal cation cofactor.

References:
PMID 15057822, PMID 22673903, PMID 15489334, PMID 15632090